Membrane Lipid Metabolism in an organism or community that the file does not name
Subsystem of lane122s000525_bin.1.p (franciscozorrilla/soil_auxo), a genome-scale metabolic model of an organism or community that the file does not name. It holds 50 reactions and 12 genes.
The model file names no subsystems; reactions are grouped by the subsystem or pathway that their identifiers have in BiGG, VMH, KEGG or MetaCyc, so a group may be only a fragment of its pathway.

reaction | equation | compartment | EC | gene rule | PMID
CTECOAI6: 3-cis-2-trans-enoyl-CoA isomerase | Tetradecenoyl-CoA (n-C14:1CoA) <=> Trans-Tetradec-2-enoyl-CoA | cytosol | 5.3.3.8 | NODE_1_length_1426817_cov_212_160511_1244 or NODE_1_length_1426817_cov_212_160511_571 or NODE_1_length_1426817_cov_212_160511_609 or NODE_2_length_1021129_cov_171_744658_31 | -
ECOAH6: 3-hydroxyacyl-CoA dehydratase (3-hydroxytetradecanoyl-CoA) | (S)-3-Hydroxytetradecanoyl-CoA <=> H2O + Trans-Tetradec-2-enoyl-CoA | cytosol | 4.2.1.17, 4.2.1.74 | NODE_1_length_1426817_cov_212_160511_1244 or NODE_1_length_1426817_cov_212_160511_571 or NODE_1_length_1426817_cov_212_160511_609 or NODE_2_length_1021129_cov_171_744658_22 or NODE_2_length_1021129_cov_171_744658_31 | -
CTECOAI7: 3-cis-2-trans-enoyl-CoA isomerase | Hexadecenoyl-CoA (n-C16:1CoA) <=> Trans-Hexadec-2-enoyl-CoA | cytosol | 5.3.3.8 | NODE_1_length_1426817_cov_212_160511_1244 or NODE_1_length_1426817_cov_212_160511_571 or NODE_1_length_1426817_cov_212_160511_609 or NODE_2_length_1021129_cov_171_744658_31 | -
ECOAH7: 3-hydroxyacyl-CoA dehydratase (3-hydroxyhexadecanoyl-CoA) | (S)-3-Hydroxyhexadecanoyl-CoA <=> H2O + Trans-Hexadec-2-enoyl-CoA | cytosol | 4.2.1.17, 4.2.1.74 | NODE_1_length_1426817_cov_212_160511_1244 or NODE_1_length_1426817_cov_212_160511_571 or NODE_1_length_1426817_cov_212_160511_609 or NODE_2_length_1021129_cov_171_744658_22 or NODE_2_length_1021129_cov_171_744658_31 | -
CTECOAI8: 3-cis-2-trans-enoyl-CoA isomerase | Octadecenoyl-CoA (n-C18:1CoA) <=> Trans-Octadec-2-enoyl-CoA | cytosol | 5.3.3.8 | NODE_1_length_1426817_cov_212_160511_1244 or NODE_1_length_1426817_cov_212_160511_571 or NODE_1_length_1426817_cov_212_160511_609 or NODE_2_length_1021129_cov_171_744658_31 | -
ECOAH8: 3-hydroxyacyl-CoA dehydratase (3-hydroxyoctadecanoyl-CoA) | (S)-3-Hydroxyoctadecanoyl-CoA <=> H2O + Trans-Octadec-2-enoyl-CoA | cytosol | 4.2.1.134, 4.2.1.17 | NODE_1_length_1426817_cov_212_160511_1244 or NODE_1_length_1426817_cov_212_160511_571 or NODE_1_length_1426817_cov_212_160511_609 or NODE_2_length_1021129_cov_171_744658_31 | -
ACACT10: 3-ketoacyl-CoA thiolase | 3-Oxododecanoyl-CoA + CoA => Acetyl-CoA + Decanoyl-CoA (n-C10:0CoA) | cytosol | - | NODE_1_length_1426817_cov_212_160511_1243 | -
ACACT1r: Acetyl-CoA C-acetyltransferase | 2 Acetyl-CoA <=> Acetoacetyl-CoA + CoA | cytosol | 2.3.1.9 | NODE_1_length_1426817_cov_212_160511_1243 or NODE_1_length_1426817_cov_212_160511_75 or NODE_2_length_1021129_cov_171_744658_21 or NODE_2_length_1021129_cov_171_744658_246 | -
HACD1: 3-hydroxyacyl-CoA dehydrogenase (acetoacetyl-CoA) | Acetoacetyl-CoA + H+ + NADH <=> (S)-3-Hydroxybutanoyl-CoA + NAD+ | cytosol | 1.1.1.35 | NODE_1_length_1426817_cov_212_160511_1244 or NODE_2_length_1021129_cov_171_744658_23 | -
ECOAH1: 3-hydroxyacyl-CoA dehydratase (3-hydroxybutanoyl-CoA) | (S)-3-Hydroxybutanoyl-CoA <=> Crotonoyl-CoA + H2O | cytosol | 4.2.1.150, 4.2.1.17, 4.2.1.55 | NODE_1_length_1426817_cov_212_160511_1244 or NODE_1_length_1426817_cov_212_160511_571 or NODE_1_length_1426817_cov_212_160511_609 or NODE_2_length_1021129_cov_171_744658_31 | -
HACD1i: 3-hydroxyacyl-CoA dehydrogenase (acetoacetyl-CoA) | (S)-3-Hydroxybutanoyl-CoA + NAD+ => Acetoacetyl-CoA + H+ + NADH | cytosol | 1.1.1.35 | NODE_1_length_1426817_cov_212_160511_1244 | -
KAT1: 3-ketoacyl-CoA thiolase | Acetoacetyl-CoA + CoA => 2 Acetyl-CoA | cytosol | 2.3.1.9 | NODE_1_length_1426817_cov_212_160511_1243 | -
ACACT2r: Acetyl-CoA C-acyltransferase (butanoyl-CoA) (r) | Acetyl-CoA + Butanoyl-CoA <=> 3-Oxohexanoyl-CoA + CoA | cytosol | 2.3.1.16, 2.3.1.9 | NODE_1_length_1426817_cov_212_160511_1243 or NODE_1_length_1426817_cov_212_160511_75 or NODE_2_length_1021129_cov_171_744658_246 | -
ACACT11: 3-ketoacyl-CoA thiolase | 3-Oxohexanoyl-CoA + CoA => Acetyl-CoA + Butanoyl-CoA | cytosol | - | NODE_1_length_1426817_cov_212_160511_1243 | -
ACACT3r: Acetyl-CoA C-acyltransferase (hexanoyl-CoA) (r) | Acetyl-CoA + Hexanoyl-CoA (n-C6:0CoA) <=> 3-Oxooctanoyl-CoA + CoA | cytosol | 2.3.1.9 | NODE_1_length_1426817_cov_212_160511_1243 or NODE_1_length_1426817_cov_212_160511_75 or NODE_2_length_1021129_cov_171_744658_246 | -
ACACT8: 3-ketoacyl-CoA thiolase | 3-Oxooctanoyl-CoA + CoA => Acetyl-CoA + Hexanoyl-CoA (n-C6:0CoA) | cytosol | - | NODE_1_length_1426817_cov_212_160511_1243 | -
ACACT4r: Acetyl-CoA C-acyltransferase (octanoyl-CoA) (r) | Acetyl-CoA + Octanoyl-CoA (n-C8:0CoA) <=> 3-Oxodecanoyl-CoA + CoA | cytosol | 2.3.1.16, 2.3.1.9 | NODE_1_length_1426817_cov_212_160511_1243 or NODE_1_length_1426817_cov_212_160511_75 or NODE_2_length_1021129_cov_171_744658_246 | -
ACACT13: 3-ketoacyl-CoA thiolase | 3-Oxodecanoyl-CoA + CoA => Acetyl-CoA + Octanoyl-CoA (n-C8:0CoA) | cytosol | - | NODE_1_length_1426817_cov_212_160511_1243 | -
ACACT5r: Acetyl-CoA C-acyltransferase (decanoyl-CoA) (r) | Acetyl-CoA + Decanoyl-CoA (n-C10:0CoA) <=> 3-Oxododecanoyl-CoA + CoA | cytosol | 2.3.1.9 | NODE_1_length_1426817_cov_212_160511_1243 or NODE_1_length_1426817_cov_212_160511_75 or NODE_2_length_1021129_cov_171_744658_246 | -
HACD5: 3-hydroxyacyl-CoA dehydrogenase (3-oxododecanoyl-CoA) | 3-Oxododecanoyl-CoA + H+ + NADH <=> (S)-3-Hydroxydodecanoyl-CoA + NAD+ | cytosol | 1.1.1.211, 1.1.1.35 | NODE_1_length_1426817_cov_212_160511_1244 or NODE_2_length_1021129_cov_171_744658_23 | -
ECOAH5: 3-hydroxyacyl-CoA dehydratase (3-hydroxydodecanoyl-CoA) | (S)-3-Hydroxydodecanoyl-CoA <=> Trans-Dodec-2-enoyl-CoA + H2O | cytosol | 4.2.1.17, 4.2.1.74 | NODE_1_length_1426817_cov_212_160511_1244 or NODE_1_length_1426817_cov_212_160511_571 or NODE_1_length_1426817_cov_212_160511_609 or NODE_2_length_1021129_cov_171_744658_31 | -
ACOAD5f: Acyl-CoA dehydrogenase (dodecanoyl-CoA) | Dodecanoyl-CoA (n-C12:0CoA) + FAD <=> Trans-Dodec-2-enoyl-CoA + FADH2 | cytosol | 1.3.3.6, 1.3.8.7, 1.3.8.8, 1.3.99.-, 1.3.99.3 | - | -
HACD5i: 3-hydroxyacyl-CoA dehydrogenase (3-oxododecanoyl-CoA) | (S)-3-Hydroxydodecanoyl-CoA + NAD+ => 3-Oxododecanoyl-CoA + H+ + NADH | cytosol | 1.1.1.211, 1.1.1.35 | NODE_1_length_1426817_cov_212_160511_1244 | -
ACACT6r: Acetyl-CoA C-acyltransferase (dodecanoyl-CoA) (r) | Acetyl-CoA + Dodecanoyl-CoA (n-C12:0CoA) <=> 3-Oxotetradecanoyl-CoA + CoA | cytosol | 2.3.1.16, 2.3.1.9 | NODE_1_length_1426817_cov_212_160511_1243 or NODE_1_length_1426817_cov_212_160511_75 or NODE_2_length_1021129_cov_171_744658_246 | -
ACACT9: 3-ketoacyl-CoA thiolase | 3-Oxotetradecanoyl-CoA + CoA => Acetyl-CoA + Dodecanoyl-CoA (n-C12:0CoA) | cytosol | - | NODE_1_length_1426817_cov_212_160511_1243 | -
ACACT7r: Acetyl-CoA C-acyltransferase (tetradecanoyl-CoA) (r) | Acetyl-CoA + Tetradecanoyl-CoA (n-C14:0CoA) <=> 3-Oxohexadecanoyl-CoA + CoA | cytosol | 2.3.1.155, 2.3.1.16, 2.3.1.9 | NODE_1_length_1426817_cov_212_160511_1243 or NODE_1_length_1426817_cov_212_160511_75 or NODE_2_length_1021129_cov_171_744658_246 | -
ACACT12: 3-ketoacyl-CoA thiolase | 3-Oxohexadecanoyl-CoA + CoA => Acetyl-CoA + Tetradecanoyl-CoA (n-C14:0CoA) | cytosol | - | NODE_1_length_1426817_cov_212_160511_1243 | -
ACACT8r: Acetyl-CoA acyltransferase (hexadecanoyl-CoA), (r) | 3-Oxooctadecanoyl-CoA + CoA <=> Acetyl-CoA + Palmitoyl-CoA (n-C16:0CoA) | cytosol | - | NODE_1_length_1426817_cov_212_160511_1243 or NODE_1_length_1426817_cov_212_160511_75 or NODE_2_length_1021129_cov_171_744658_246 | -
ACCOAC: Acetyl-CoA carboxylase | Acetyl-CoA + ATP + Bicarbonate => ADP + H+ + Malonyl CoA + Phosphate | cytosol | 6.4.1.2 | NODE_2_length_1021129_cov_171_744658_841 | -
MCOATA: Malonyl-CoA-ACP transacylase | Acyl carrier protein + Malonyl CoA <=> CoA + Malonyl-[acyl-carrier protein] | cytosol | 2.3.1.-, 2.3.1.0, 2.3.1.39, 2.3.1.85, 2.3.1.86 | NODE_2_length_1021129_cov_171_744658_204 | -
VCACT: Acetyl-CoA C-acyltransferase (3-oxovaleryl-CoA) | Acetyl-CoA + Propanoyl-CoA <=> 3-Ocopentanoyl-CoA + CoA | cytosol | - | NODE_1_length_1426817_cov_212_160511_75 or NODE_2_length_1021129_cov_171_744658_246 | -
HVCD: 3-hydroxyacyl-CoA dehydrogenase (3-hydroxyacyl-CoA dehydrogenase (3-oxovaleryl-CoA)) | 3-Ocopentanoyl-CoA + H+ + NADH <=> 3-Hydroxypentoyl-CoA + NAD+ | cytosol | - | NODE_2_length_1021129_cov_171_744658_23 | -
VECOAH: 3-hydroxyacyl-CoA dehydratase (3-hydroxypentanoyl-CoA) | 3-Hydroxypentoyl-CoA <=> H2O + Pent-2-enoyl-CoA | cytosol | - | NODE_1_length_1426817_cov_212_160511_571 or NODE_1_length_1426817_cov_212_160511_609 or NODE_2_length_1021129_cov_171_744658_31 | -
HACD7: 3-hydroxyacyl-CoA dehydrogenase (3-oxohexadecanoyl-CoA) | 3-Oxohexadecanoyl-CoA + H+ + NADH <=> (S)-3-Hydroxyhexadecanoyl-CoA + NAD+ | cytosol | 1.1.1.211, 1.1.1.35 | NODE_1_length_1426817_cov_212_160511_1244 or NODE_2_length_1021129_cov_171_744658_23 | -
HACD7i: 3-hydroxyacyl-CoA dehydrogenase (3-oxohexadecanoyl-CoA) | (S)-3-Hydroxyhexadecanoyl-CoA + NAD+ => 3-Oxohexadecanoyl-CoA + H+ + NADH | cytosol | 1.1.1.211, 1.1.1.35 | NODE_1_length_1426817_cov_212_160511_1244 | -
HACD6: 3-hydroxyacyl-CoA dehydrogenase (3-oxotetradecanoyl-CoA) | 3-Oxotetradecanoyl-CoA + H+ + NADH <=> (S)-3-Hydroxytetradecanoyl-CoA + NAD+ | cytosol | 1.1.1.211, 1.1.1.35 | NODE_1_length_1426817_cov_212_160511_1244 or NODE_2_length_1021129_cov_171_744658_23 | -
HACD6i: 3-hydroxyacyl-CoA dehydrogenase (3-oxotetradecanoyl-CoA) | (S)-3-Hydroxytetradecanoyl-CoA + NAD+ => 3-Oxotetradecanoyl-CoA + H+ + NADH | cytosol | 1.1.1.211, 1.1.1.35 | NODE_1_length_1426817_cov_212_160511_1244 | -
HACD4: 3-hydroxyacyl-CoA dehydrogenase (3-oxodecanoyl-CoA) | 3-Oxodecanoyl-CoA + H+ + NADH <=> (S)-3-Hydroxydecanoyl-CoA + NAD+ | cytosol | 1.1.1.211, 1.1.1.35 | NODE_1_length_1426817_cov_212_160511_1244 or NODE_2_length_1021129_cov_171_744658_23 | -
ECOAH4: 3-hydroxyacyl-CoA dehydratase (3-hydroxydecanoyl-CoA) | (S)-3-Hydroxydecanoyl-CoA <=> Trans-Dec-2-enoyl-CoA + H2O | cytosol | 4.2.1.17, 4.2.1.74 | NODE_1_length_1426817_cov_212_160511_1244 or NODE_1_length_1426817_cov_212_160511_571 or NODE_1_length_1426817_cov_212_160511_609 or NODE_2_length_1021129_cov_171_744658_22 or NODE_2_length_1021129_cov_171_744658_31 | -
HACD4i: 3-hydroxyacyl-CoA dehydrogenase (3-oxodecanoyl-CoA) | (S)-3-Hydroxydecanoyl-CoA + NAD+ => 3-Oxodecanoyl-CoA + H+ + NADH | cytosol | 1.1.1.211, 1.1.1.35 | NODE_1_length_1426817_cov_212_160511_1244 | -
ACOAD2f: Acyl-CoA dehydrogenase (hexanoyl-CoA) | FAD + Hexanoyl-CoA (n-C6:0CoA) <=> FADH2 + Trans-Hex-2-enoyl-CoA | cytosol | 1.3.99.3 | - | -
ECOAH2: 3-hydroxyacyl-CoA dehydratase (3-hydroxyhexanoyl-CoA) | (S)-3-Hydroxyhexanoyl-CoA <=> H2O + Trans-Hex-2-enoyl-CoA | cytosol | 4.2.1.17, 4.2.1.74 | NODE_1_length_1426817_cov_212_160511_1244 or NODE_1_length_1426817_cov_212_160511_571 or NODE_1_length_1426817_cov_212_160511_609 or NODE_2_length_1021129_cov_171_744658_22 or NODE_2_length_1021129_cov_171_744658_31 | -
HACD3: 3-hydroxyacyl-CoA dehydrogenase (3-oxooctanoyl-CoA) | 3-Oxooctanoyl-CoA + H+ + NADH <=> (S)-3-Hydroxyoctanoyl-CoA + NAD+ | cytosol | 1.1.1.211, 1.1.1.35 | NODE_1_length_1426817_cov_212_160511_1244 or NODE_2_length_1021129_cov_171_744658_23 | -
ECOAH3: 3-hydroxyacyl-CoA dehydratase (3-hydroxyoctanoyl-CoA) | (S)-3-Hydroxyoctanoyl-CoA <=> H2O + Trans-Oct-2-enoyl-CoA | cytosol | 4.2.1.17, 4.2.1.74 | NODE_1_length_1426817_cov_212_160511_1244 or NODE_1_length_1426817_cov_212_160511_571 or NODE_1_length_1426817_cov_212_160511_609 or NODE_2_length_1021129_cov_171_744658_22 or NODE_2_length_1021129_cov_171_744658_31 | -
HACD3i: 3-hydroxyacyl-CoA dehydrogenase (3-oxooctanoyl-CoA) | (S)-3-Hydroxyoctanoyl-CoA + NAD+ => 3-Oxooctanoyl-CoA + H+ + NADH | cytosol | 1.1.1.211, 1.1.1.35 | NODE_1_length_1426817_cov_212_160511_1244 | -
ACOAD1f: Acyl-CoA dehydrogenase (butanoyl-CoA) | Butanoyl-CoA + FAD => Crotonoyl-CoA + FADH2 | cytosol | 1.3.3.6, 1.3.8.1, 1.3.8.7, 1.3.99.-, 1.3.99.3 | - | -
HACD2: 3-hydroxyacyl-CoA dehydrogenase (3-oxohexanoyl-CoA) | 3-Oxohexanoyl-CoA + H+ + NADH <=> (S)-3-Hydroxyhexanoyl-CoA + NAD+ | cytosol | 1.1.1.211, 1.1.1.35 | NODE_1_length_1426817_cov_212_160511_1244 or NODE_2_length_1021129_cov_171_744658_23 | -
HACD2i: 3-hydroxyacyl-CoA dehydrogenase (3-oxohexanoyl-CoA) | (S)-3-Hydroxyhexanoyl-CoA + NAD+ => 3-Oxohexanoyl-CoA + H+ + NADH | cytosol | 1.1.1.211, 1.1.1.35 | NODE_1_length_1426817_cov_212_160511_1244 | -
HACD8: 3-hydroxyacyl-CoA dehydrogenase (3-oxooctadecanoyl-CoA), peroxisomal | 3-Oxooctadecanoyl-CoA + H+ + NADH <=> (S)-3-Hydroxyoctadecanoyl-CoA + NAD+ | cytosol | 1.1.1.35 | NODE_1_length_1426817_cov_212_160511_1244 or NODE_2_length_1021129_cov_171_744658_23 | -
HACD8i: 3-hydroxyacyl-CoA dehydrogenase (3-oxooctadecanoyl-CoA) | (S)-3-Hydroxyoctadecanoyl-CoA + NAD+ => 3-Oxooctadecanoyl-CoA + H+ + NADH | cytosol | 1.1.1.35 | NODE_1_length_1426817_cov_212_160511_1244 | -

Genes: NODE_1_length_1426817_cov_212_160511_1243, NODE_1_length_1426817_cov_212_160511_75, NODE_2_length_1021129_cov_171_744658_21, NODE_2_length_1021129_cov_171_744658_246, NODE_2_length_1021129_cov_171_744658_841, NODE_1_length_1426817_cov_212_160511_1244, NODE_1_length_1426817_cov_212_160511_571, NODE_1_length_1426817_cov_212_160511_609, NODE_2_length_1021129_cov_171_744658_31, NODE_2_length_1021129_cov_171_744658_22, NODE_2_length_1021129_cov_171_744658_23, NODE_2_length_1021129_cov_171_744658_204